# Sulfur metabolism - Brucella abortus S19
KEGG pathway bmc00920
Organism: Brucella abortus S19 (Prokaryotes > Bacteria > Alphaproteobacteria > Brucella)
Projected from a reference pathway through KEGG orthologs, so not all of it need apply to this organism.
Class: Metabolism > Energy metabolism

Sulfur is an essential element for life and the metabolism of organic sulfur compounds plays an important role in the global sulfur cycle. Sulfur occurs in various oxidation states ranging from +6 in sulfate to -2 in sulfide (H2S). Sulfate reduction can occur in both an energy consuming assimilatory pathway and an energy producing dissimilatory pathway. The assimilatory pathway, which is found in a wide range of organisms, produces reduced sulfur compounds for the biosynthesis of S-containing amino acids and does not lead to direct excretion of sulfide. In the dissimilatory pathway, which is restricted to obligatory anaerobic bacterial and archaeal lineages, sulfate (or sulfur) is the terminal electron acceptor of the respiratory chain producing large quantities of inorganic sulfide. Both pathways start from the activation of sulfate by reaction with ATP to form adenylyl sulfate (APS). In the assimilatory pathway APS is converted to 3'-phosphoadenylyl sulfate (PAPS) and then reduced to sulfite, and sulfite is further reduced to sulfide by the assimilatory sulfite reductase. In the dissimilatory pathway APS is directly reduced to sulfite, and sulfite is further reduced to sulfide by the dissimilatory sulfite reductase. The capacity for oxidation of sulfur is quite widespread among bacteria and archaea, comprising phototrophs and chemolithoautotrophs. The SOX (sulfur-oxidation) system is a well-known sulfur oxidation pathway and is found in both photosynthetic and non-photosynthetic sulfur-oxidizing bacteria. Green sulfur bacteria and purple sulfur bacteria carry out anoxygenic photosynthesis with reduced sulfur compounds such as sulfide and elemental sulfur, as well as thiosulfate (in some species with the SOX system), as the electron donor for photoautotrophic growth. In some chemolithoautotrophic sulfur oxidizers (such as Thiobacillus denitrificans), it has been suggested that dissimilatory sulfur reduction enzymes operate in the reverse direction, forming a sulfur oxidation pathway from sulfite to APS and then to sulfate.

Cysteine biosynthesis, serine => cysteine (module M00021, complete in this genome)
1. L-Serine => O-Acetyl-L-serine. L-Serine + Acetyl-CoA <=> O-Acetyl-L-serine + CoA (R00586, EC 2.3.1.30). Catalysed by serine O-acetyltransferase: BAbS19_I11940.
2. O-Acetyl-L-serine + Hydrogen sulfide => L-Cysteine. O-Acetyl-L-serine + Hydrogen sulfide <=> L-Cysteine + Acetate (R00897, EC 2.5.1.47). Catalysed by cysteine synthase: BAbS19_I09950, BAbS19_I18470.

Assimilatory sulfate reduction, sulfate => H2S (module M00176, partly present)
1. Sulfate <=> Adenylyl sulfate. ATP + Sulfate <=> Diphosphate + Adenylyl sulfate (R00529, EC 2.7.7.4). Catalysed by bifunctional enzyme CysN/CysC: BAbS19_I01830; sulfate adenylyltransferase subunit 2: BAbS19_I01820.
2. Adenylyl sulfate => 3'-Phosphoadenylyl sulfate. ATP + Adenylyl sulfate <=> ADP + 3'-Phosphoadenylyl sulfate (R00509, EC 2.7.1.25). Catalysed by bifunctional enzyme CysN/CysC: BAbS19_I01830.
3. 3'-Phosphoadenylyl sulfate => Sulfite. Thioredoxin + 3'-Phosphoadenylyl sulfate <=> Thioredoxin disulfide + Sulfite + Adenosine 3',5'-bisphosphate (R02021, EC 1.8.4.8). Catalysed by phosphoadenosine phosphosulfate reductase: BAbS19_I01730.
4. Sulfite <=> Hydrogen sulfide. Hydrogen sulfide + 3 NADP+ + 3 H2O <=> Sulfite + 3 NADPH + 3 H+ (R00858, EC 1.8.1.2). Catalysed by sulfite reductase (NADPH) hemoprotein beta-component: BAbS19_I01720.

Further reactions
- 3-(Methylthio)propanoyl-CoA => 3-(Methylthio)acryloyl-CoA. 3-(Methylthio)propanoyl-CoA + Acceptor <=> 3-(Methylthio)acryloyl-CoA + Reduced acceptor (R11130, EC 1.3.99.41). Catalysed by 3-(methylsulfanyl)propanoyl-CoA dehydrogenase: BAbS19_I04050, BAbS19_II04170.
- Thiosulfate => Tetrathionate. 2 Thiosulfate + 2 Ferricytochrome c <=> Tetrathionate + 2 Ferrocytochrome c (R00029, EC 1.8.2.2). Catalysed by thiosulfate dehydrogenase: BAbS19_II07870.
- 3'-Phosphoadenylyl sulfate => Adenylyl sulfate. 3'-Phosphoadenylyl sulfate + H2O <=> Adenylyl sulfate + Orthophosphate (R00508, EC 3.1.3.7). Catalysed by 3'(2'), 5'-bisphosphate nucleotidase: BAbS19_I01840.
- O-Succinyl-L-homoserine + Hydrogen sulfide => Succinate + L-Homocysteine. O-Succinyl-L-homoserine + Hydrogen sulfide <=> L-Homocysteine + Succinate (R01288, EC 2.5.1.-). Catalysed by O-succinylhomoserine sulfhydrylase: BAbS19_I03050.
- Thiosulfate => Sulfite. Thiosulfate + Cyanide ion <=> Sulfite + Thiocyanate (R01931, EC 2.8.1.1). Catalysed by thiosulfate/3-mercaptopyruvate sulfurtransferase: BAbS19_I09970.
- L-Homoserine => O-Succinyl-L-homoserine. Succinyl-CoA + L-Homoserine <=> CoA + O-Succinyl-L-homoserine (R01777, EC 2.3.1.46). Catalysed by homoserine O-succinyltransferase/O-acetyltransferase: BAbS19_II06980.

Other genes on the map
- BAbS19_I12620: sulfate ABC transporter, sulfate-binding protein, putative [K02048]
- BAbS19_I00990: sulfate ABC transporter, sulfate-binding protein [K23163]
- BAbS19_I01000: Binding-protein-dependent transport systems inner membrane component [K02046]
- BAbS19_I12610: Binding-protein-dependent transport systems inner membrane component [K02046]
- BAbS19_I01010: CysW-1, sulfate ABC transporter, permease protein [K02047]
- BAbS19_I12600: Binding-protein-dependent transport systems inner membrane component [K02047]
- BAbS19_I01020: Sulfate transport atp-binding protein CYSA [K02045; EC 7.3.2.3]
- BAbS19_II08480: hypothetical ABC transporter, periplasmic binding protein [K15553]
- BAbS19_II10690: Bacterial extracellular solute-binding protein, family 3 [K15553]
- BAbS19_II08470: Binding-protein-dependent transport systems inner membrane component [K15554]
- BAbS19_II10710: Binding-protein-dependent transport systems inner membrane component [K15554]
- BAbS19_II08460: ABC transporter [K15555; EC 7.6.2.14]
- BAbS19_II10700: ABC transporter [K15555; EC 7.6.2.14]

Compounds on the reference map, across all species
Acetate; Succinate; 3'-Phosphoadenylyl sulfate; Adenosine 3',5'-bisphosphate; Sulfate; L-Serine; L-Methionine; Acetaldehyde; Sulfur; Sulfite; L-Cysteine; L-Homocysteine; Propanoate; Adenylyl sulfate; Taurine; L-Homoserine; Hydrogen sulfide; Thiosulfate; Methanethiol; Acrylic acid; Dimethyl sulfide; Propenoyl-CoA; O-Acetyl-L-serine; 3-Hydroxypropanoate; O-Succinyl-L-homoserine; 4-Methylthio-2-oxobutanoic acid; Trithionate; Tetrathionate; S-Methyl-L-methionine; 2-(Methylthio)ethanesulfonate; S,S-Dimethyl-beta-propiothetin; 3-(Methylthio)propanoate; Dimethyl sulfone; Dimethyl sulfoxide; Methanesulfonic acid; Alkanesulfonate; S-Sulfanylglutathione; Polysulfide; 3-(Methylthio)propanoyl-CoA; 3-(Methylthio)acryloyl-CoA; (2R)-2-Hydroxy-4-(methylsulfanyl)butanoate; (2R)-4-(Dimethylsulfaniumyl)-2-hydroxybutanoate; Protein-trisulfide; 3-Aminopropyl(dimethyl)sulfanium; 3-Dimethylsulfoniopropionaldehyde

Modules complete in this genome
- Cysteine biosynthesis, serine => cysteine (M00021)

Related pathways
- Glycine, serine and threonine metabolism; Cysteine and methionine metabolism; Propanoate metabolism; Methane metabolism; Other carbon fixation pathways
